One subsystem of 761 (emmaatlls/git_repository_emma), a genome-scale metabolic model of an organism or community that the file does not name: 9 reactions and 9 genes.
The model file names no subsystems; reactions are grouped by the subsystem or pathway that their identifiers have in BiGG, VMH, KEGG or MetaCyc, so a group may be only a fragment of its pathway.

reaction | equation | compartment | EC | gene rule | PMID
L-aminoadipate-semialdehyde dehydrogenase (NADH) | L 2 Aminoadipate 6 semialdehyde + H2O + Nicotinamide adenine dinucleotide => L 2 Aminoadipate + 2 H+ + Nicotinamide adenine dinucleotide - reduced | cytosol | 1.2.1.31 | CMKDEE_00820 | -
2 aminoadipate transaminase | 2 Oxoadipate + L-Glutamate <=> L 2 Aminoadipate + 2-Oxoglutarate | cytosol | 2.6.1.39 | CMKDEE_01478 or CMKDEE_01852 or CMKDEE_03885 | -
5-aminopentanoate:2-oxoglutarate aminotransferase | 5-Aminopentanoate + 2-Oxoglutarate <=> L-Glutamate + 5-Oxopentanoate | cytosol | 2.6.1.48 | - | -
Glutarate-semialdehyde:NAD+ oxidoreductase | H2O + Nicotinamide adenine dinucleotide + 5-Oxopentanoate <=> Glutarate + 2 H+ + Nicotinamide adenine dinucleotide - reduced | cytosol | 1.2.1.20 | CMKDEE_01881 | -
Glutarate hydroxylase | 2-Oxoglutarate + Glutarate + O2 => (S)-2-Hydroxyglutarate + CO2 + Succinate | cytosol | - | - | -
D Amino acid dehydrogenase | Flavin adenine dinucleotide oxidized + H2O + D-Lysine => 6-Amino-2-oxohexanoate + Flavin adenine dinucleotide reduced + Ammonium | cytosol | - | CMKDEE_01353 or CMKDEE_03863 | -
D Lysinepyruvate aminotransferase | D-Lysine + Pyruvate <=> 6-Amino-2-oxohexanoate + D-Alanine | cytosol | - | - | -
2 Oxoadipatelipoamde 2 oxidoreductase decarboxylating and acceptor succinylating | 2 Oxoadipate + H+ + Lipoamide => S-Glutaryldihydrolipoamide + CO2 | cytosol | 1.2.4.2 | CMKDEE_02324 | -
Glutaryl CoAdihydrolipoamide S succinyltransferase | S-Glutaryldihydrolipoamide + Coenzyme A <=> Dihydrolipoamide + Glutaryl-CoA mitochondria | cytosol | 2.3.1.61 | CMKDEE_02324 or CMKDEE_02325 | -

Genes: CMKDEE_00820, CMKDEE_01478, CMKDEE_01852, CMKDEE_03885, CMKDEE_01353, CMKDEE_03863, CMKDEE_02324, CMKDEE_02325, CMKDEE_01881

Subsystem: Lysine metabolism